Model Exported from COBRA Toolbox (emilpaulitz/PCM): Chlorocyclohexane and chlorobenzene degradation
Organism: an organism or community that the file does not name
3 reactions and 4 genes.

1. 3,6-dichloro-cis-1,2-dihydroxycyclohexa-3,5-diene:NAD+ oxidoreductase (R05397), EC 1.3.1.119
   NAD+ + 3,6-Dichloro-cis-1,2-dihydroxycyclohexa-3,5-diene -> NADH + H+, proton + 3,6-Dichlorocatechol  (chloroplast)
   Genes: lcl_NC_048269.1_prot_XP_034602202.1_135 or lcl_NC_048271.1_prot_XP_034576572.1_1007
   Note: Evidence and GPR from Uniprot or BRENDA

2. 2,4-dichlorophenol,NADPH:oxygen oxidoreductase(6-hydroxylating) (R03997), EC 1.14.13.20
   NADPH + O2, oxygen + H+, proton + 2,4-Dichlorophenol -> H2O, water + NADP+ + 3,5-Dichlorocatechol  (chloroplast)
   Genes: Potri.008G178400
   Note: Evidence and GPR from Uniprot or BRENDA

3. 4-carboxymethylenebut-2-en-4-olide lactonohydrolase (R06838), EC 3.1.1.45
   H2O, water + trans-4-Carboxymethylenebut-2-en-4-olide -> 2-Maleylacetate  (chloroplast)
   Genes: Potri.008G201400
   Note: Evidence and GPR from Uniprot or BRENDA

Genes: lcl_NC_048269.1_prot_XP_034602202.1_135, lcl_NC_048271.1_prot_XP_034576572.1_1007, Potri.008G178400, Potri.008G201400